iCV785 (rpazuki/Organisms-Of-Interest): sphingosine and sphingosine-1-phosphate metabolism
Organism: an organism or community that the file does not name
3 reactions and 4 genes.

1. RXN3DJ-11230
   sphingosine-1-phosphate => 2-trans-Hexadecenal + phosphoryl-ethanolamine  (cytosol)
   Genes: Rhimi1_1_213851

2. RXN3DJ-11417
   ATP + sphingosine => ADP + sphingosine-1-phosphate + H+  (cytosol)
   Genes: Rhimi1_1_283554 and Rhimi1_1_137705

3. RXN3DJ-25
   sphingosine-1-phosphate + H2O => phosphate + sphingosine  (cytosol)
   Genes: Rhimi1_1_236669